Pathway: Biosynthesis of cofactors - Acidipropionibacterium acidipropionici CGMCC 1.2230 (part 2 of 2)
KEGG pathway aaci01240
Organism: Acidipropionibacterium acidipropionici CGMCC 1.2230 (Prokaryotes > Bacteria > Actinomycetota > Acidipropionibacterium)
Genes are placed on KEGG's reference pathway by orthology. The organism may not use every step.

[Heme biosynthesis, bacteria, glutamyl-tRNA => coproporphyrin III => heme (module M00926, partly present)]
Step 6: Uroporphyrinogen III => Coproporphyrinogen III. Reaction R03197 (ASQ49_08010), as in step 7 of module M00121.
Step 7: Coproporphyrinogen III => Coproporphyrin III. Coproporphyrinogen III + 3 Oxygen <=> Coproporphyrin III + 3 Hydrogen peroxide (R04178, EC 1.3.3.15). Catalysed by protoporphyrinogen/coproporphyrinogen III oxidase: ASQ49_06620, ASQ49_08005.
Step 8: Coproporphyrin III => Fe-coproporphyrin III. Fe-coproporphyrin III + 2 H+ <=> Coproporphyrin III + Fe2+ (R11329, EC 4.99.1.9). Catalysed by protoporphyrin/coproporphyrin ferrochelatase: ASQ49_08020.
Step 9: Fe-coproporphyrin III => Heme. Reaction R11522. No gene is listed for this step.

[De novo pyrimidine biosynthesis, glutamine (+ PRPP) => UMP (module M00051, partly present)]
Step 1: L-Glutamine => Carbamoyl phosphate. 2 ATP + L-Glutamine + HCO3- + H2O <=> 2 ADP + Orthophosphate + L-Glutamate + Carbamoyl phosphate (R00575, EC 6.3.5.5). Catalysed by carbamoyl-phosphate synthase large subunit: ASQ49_13655.
Step 2: Carbamoyl phosphate => N-Carbamoyl-L-aspartate. Carbamoyl phosphate + L-Aspartate <=> Orthophosphate + N-Carbamoyl-L-aspartate (R01397, EC 2.1.3.2). Catalysed by aspartate carbamoyltransferase catalytic subunit: ASQ49_05445.
Step 3: N-Carbamoyl-L-aspartate => (S)-Dihydroorotate. (S)-Dihydroorotate + H2O <=> N-Carbamoyl-L-aspartate (R01993, EC 3.5.2.3). Catalysed by dihydroorotase: ASQ49_13665.
Step 4: (S)-Dihydroorotate => Orotate. (S)-Dihydroorotate + Fumarate <=> Orotate + Succinate (R01867, EC 1.3.98.1). Catalysed by dihydroorotate dehydrogenase (fumarate): ASQ49_02240. Alternatively: (S)-Dihydroorotate + NAD+ <=> Orotate + H+ + NADH (R01869, EC 1.3.1.14). Catalysed by dihydroorotate dehydrogenase electron transfer subunit: ASQ49_13650; dihydroorotate dehydrogenase (NAD+) catalytic subunit: ASQ49_13645.
Step 5: Orotate + 5-Phospho-alpha-D-ribose 1-diphosphate => Orotidine 5'-phosphate. Orotidine 5'-phosphate + Diphosphate <=> Orotate + 5-Phospho-alpha-D-ribose 1-diphosphate (R01870, EC 2.4.2.10). Catalysed by orotate phosphoribosyltransferase: ASQ49_13635.
Step 6: Orotidine 5'-phosphate => UMP. Orotidine 5'-phosphate <=> UMP + CO2 (R00965, EC 4.1.1.23). Catalysed by orotidine-5'-phosphate decarboxylase: ASQ49_13640.

[Menaquinone biosynthesis, chorismate (+ polyprenyl-PP) => menaquinol (module M00116, partly present)]
Step 1: Chorismate <=> Isochorismate (R01717, EC 5.4.4.2). Catalysed by menaquinone-specific isochorismate synthase: ASQ49_08820, ASQ49_14265.
Step 2: Isochorismate => 2-Succinyl-5-enolpyruvyl-6-hydroxy-3-cyclohexene-1-carboxylate. Isochorismate + 2-Oxoglutarate <=> 2-Succinyl-5-enolpyruvyl-6-hydroxy-3-cyclohexene-1-carboxylate + CO2 (R08165, EC 2.2.1.9). Catalysed by 2-succinyl-5-enolpyruvyl-6-hydroxy-3-cyclohexene-1-carboxylate synthase: ASQ49_14270.
Step 3: 2-Succinyl-5-enolpyruvyl-6-hydroxy-3-cyclohexene-1-carboxylate => (1R,6R)-6-Hydroxy-2-succinylcyclohexa-2,4-diene-1-carboxylate. Reaction R08166. No gene is listed for this step.
Step 4: (1R,6R)-6-Hydroxy-2-succinylcyclohexa-2,4-diene-1-carboxylate => 2-Succinylbenzoate. 2-Succinylbenzoate + H2O <=> (1R,6R)-6-Hydroxy-2-succinylcyclohexa-2,4-diene-1-carboxylate (R04031, EC 4.2.1.113). Catalysed by o-succinylbenzoate synthase: ASQ49_03550, ASQ49_14275.
Step 5: 2-Succinylbenzoate => 2-Succinylbenzoyl-CoA. ATP + 2-Succinylbenzoate + CoA <=> AMP + Diphosphate + 2-Succinylbenzoyl-CoA (R04030, EC 6.2.1.26). Catalysed by o-succinylbenzoate---CoA ligase: ASQ49_14260.
Step 6: 2-Succinylbenzoyl-CoA => 1,4-Dihydroxy-2-naphthoyl-CoA. 2-Succinylbenzoyl-CoA <=> 1,4-Dihydroxy-2-naphthoyl-CoA + H2O (R07263, EC 4.1.3.36). Catalysed by naphthoate synthase: ASQ49_14255.
Step 7: 1,4-Dihydroxy-2-naphthoyl-CoA => 1,4-Dihydroxy-2-naphthoate. Reaction R07262. No gene is listed for this step.
Step 8: 1,4-Dihydroxy-2-naphthoate + all-trans-Polyprenyl diphosphate => Demethylmenaquinol. all-trans-Polyprenyl diphosphate + 1,4-Dihydroxy-2-naphthoate <=> Demethylmenaquinol + Diphosphate + CO2 (R10757, EC 2.5.1.74). Catalysed by 1,4-dihydroxy-2-naphthoate polyprenyltransferase: ASQ49_08775.
Step 9: Demethylmenaquinol => Menaquinol. Demethylmenaquinol + S-Adenosyl-L-methionine <=> Menaquinol + S-Adenosyl-L-homocysteine (R09736, EC 2.1.1.163). Catalysed by demethylmenaquinone methyltransferase / 2-methoxy-6-polyprenyl-1,4-benzoquinol methylase: ASQ49_08795.

[Tetrahydrofolate biosynthesis, mediated by ribA and trpF, GTP => THF (module M00840, partly present)]
Step 1: GTP => 2,5-Diamino-6-(5-phospho-D-ribosylamino)pyrimidin-4(3H)-one. Reaction R00425 (ASQ49_09690), as in step 1 of module M00125.
Step 2: 2,5-Diamino-6-(5-phospho-D-ribosylamino)pyrimidin-4(3H)-one => Dihydroneopterin phosphate. Reaction R11072. No gene is listed for this step.
Step 3: Dihydroneopterin phosphate => 7,8-Dihydroneopterin. Reaction R04621. No gene is listed for this step.
Step 4: 7,8-Dihydroneopterin => 6-(Hydroxymethyl)-7,8-dihydropterin. 7,8-Dihydroneopterin <=> Glycolaldehyde + 6-(Hydroxymethyl)-7,8-dihydropterin (R03504, EC 4.1.2.25). Catalysed by 7,8-dihydroneopterin aldolase/epimerase/oxygenase: ASQ49_07860.
Step 5: 6-(Hydroxymethyl)-7,8-dihydropterin => 6-Hydroxymethyl-7,8-dihydropterin diphosphate. ATP + 6-(Hydroxymethyl)-7,8-dihydropterin <=> AMP + 6-Hydroxymethyl-7,8-dihydropterin diphosphate (R03503, EC 2.7.6.3). Catalysed by 2-amino-4-hydroxy-6-hydroxymethyldihydropteridine diphosphokinase: ASQ49_07865.
Step 6: From the product of step 4: 6-(Hydroxymethyl)-7,8-dihydropterin => Dihydropteroate. 6-(Hydroxymethyl)-7,8-dihydropterin + 4-Aminobenzoate <=> Dihydropteroate + H2O (R03066, EC 2.5.1.15). Catalysed by dihydropteroate synthase: ASQ49_07855.
Step 7: From the product of step 5: 6-Hydroxymethyl-7,8-dihydropterin diphosphate => Dihydropteroate. 6-Hydroxymethyl-7,8-dihydropterin diphosphate + 4-Aminobenzoate <=> Diphosphate + Dihydropteroate (R03067, EC 2.5.1.15). Catalysed by dihydropteroate synthase: ASQ49_07855.
Step 8: Dihydropteroate => Dihydrofolate. ATP + Dihydropteroate + L-Glutamate <=> ADP + Orthophosphate + Dihydrofolate (R02237, EC 6.3.2.12, 6.3.2.17). Catalysed by dihydrofolate synthase / folylpolyglutamate synthase: ASQ49_14575.
Step 9: Dihydrofolate <=> Tetrahydrofolate. Tetrahydrofolate + NAD+ <=> Dihydrofolate + NADH + H+ (R00936, EC 1.5.1.3). Catalysed by dihydrofolate reductase: ASQ49_10090. Alternatively: Tetrahydrofolate + NADP+ <=> Dihydrofolate + NADPH + H+ (R00939, EC 1.5.1.3). Catalysed by dihydrofolate reductase: ASQ49_10090.

[Thiamine biosynthesis, prokaryotes, AIR (+ DXP/tyrosine) => TMP/TPP (module M00127, partly present)]
Step 1: Sulfur-carrier protein => Adenylyl-[sulfur-carrier protein]. Reaction R07459. No gene is listed for this step.
Step 2: Adenylyl-[sulfur-carrier protein] => Thiocarboxy-[sulfur-carrier protein]. Reaction R07461. No gene is listed for this step.
Step 3: New starting compound: L-Tyrosine => Iminoglycine. Reaction R10246. No gene is listed for this step.
Step 4: 1-Deoxy-D-xylulose 5-phosphate + Iminoglycine + Thiocarboxy-[sulfur-carrier protein] => 2-[(2R,5Z)-2-Carboxy-4-methylthiazol-5(2H)-ylidene]ethyl phosphate. 1-Deoxy-D-xylulose 5-phosphate + Iminoglycine + Thiocarboxy-[sulfur-carrier protein] <=> 2-[(2R,5Z)-2-Carboxy-4-methylthiazol-5(2H)-ylidene]ethyl phosphate + Sulfur-carrier protein + 2 H2O (R10247, EC 2.8.1.10). Catalysed by thiazole synthase: ASQ49_04125.
Step 5: 2-[(2R,5Z)-2-Carboxy-4-methylthiazol-5(2H)-ylidene]ethyl phosphate => 2-(2-Carboxy-4-methylthiazol-5-yl)ethyl phosphate. Reaction R09977. No gene is listed for this step.
Step 6: New starting compound: Aminoimidazole ribotide => 4-Amino-2-methyl-5-(phosphooxymethyl)pyrimidine. Aminoimidazole ribotide + S-Adenosyl-L-methionine <=> 4-Amino-2-methyl-5-(phosphooxymethyl)pyrimidine + 5'-Deoxyadenosine + L-Methionine + Formate + CO (R03472, EC 4.1.99.17). Catalysed by phosphomethylpyrimidine synthase: ASQ49_05500.
Step 7: 4-Amino-2-methyl-5-(phosphooxymethyl)pyrimidine => 4-Amino-5-hydroxymethyl-2-methylpyrimidine diphosphate. ATP + 4-Amino-2-methyl-5-(phosphooxymethyl)pyrimidine <=> ADP + 4-Amino-5-hydroxymethyl-2-methylpyrimidine diphosphate (R04509, EC 2.7.4.7). Catalysed by hydroxymethylpyrimidine/phosphomethylpyrimidine kinase: ASQ49_03670.
Step 8: 4-Amino-5-hydroxymethyl-2-methylpyrimidine diphosphate + 2-(2-Carboxy-4-methylthiazol-5-yl)ethyl phosphate => Thiamin monophosphate. 4-Amino-5-hydroxymethyl-2-methylpyrimidine diphosphate + 2-(2-Carboxy-4-methylthiazol-5-yl)ethyl phosphate <=> Thiamin monophosphate + Diphosphate + CO2 (R10712, EC 2.5.1.3). Catalysed by thiamine-phosphate pyrophosphorylase: ASQ49_03665, ASQ49_14935.
Step 9: Thiamin monophosphate => Thiamin diphosphate. ATP + Thiamin monophosphate <=> ADP + Thiamin diphosphate (R00617, EC 2.7.4.16). Catalysed by thiamine-monophosphate kinase: ASQ49_11665.

[Molybdenum cofactor biosynthesis, GTP => molybdenum cofactor (module M00880, partly present)]
Step 1: GTP => (8S)-3',8-Cyclo-7,8-dihydroguanosine 5'-triphosphate. GTP + S-Adenosyl-L-methionine + Reduced acceptor <=> (8S)-3',8-Cyclo-7,8-dihydroguanosine 5'-triphosphate + 5'-Deoxyadenosine + L-Methionine + Acceptor (R09394, EC 4.1.99.22). Catalysed by GTP 3',8-cyclase: ASQ49_03705.
Step 2: (8S)-3',8-Cyclo-7,8-dihydroguanosine 5'-triphosphate => Precursor Z. (8S)-3',8-Cyclo-7,8-dihydroguanosine 5'-triphosphate + H2O <=> Precursor Z + Diphosphate (R11372, EC 4.6.1.17). Catalysed by cyclic pyranopterin monophosphate synthase: ASQ49_03685.
Step 3: Precursor Z => Molybdopterin. Precursor Z + 2 Thiocarboxy-[sulfur-carrier protein] <=> Molybdopterin + 2 Sulfur-carrier protein (R09395, EC 2.8.1.12). Catalysed by molybdopterin synthase catalytic subunit: ASQ49_03695.
Step 4: Molybdopterin => Adenylated molybdopterin. Reaction R09726. No gene is listed for this step.
Step 5: Adenylated molybdopterin => Molybdoenzyme molybdenum cofactor. Adenylated molybdopterin + Molybdate <=> Molybdoenzyme molybdenum cofactor + AMP + H2O (R09735, EC 2.10.1.1). Catalysed by molybdopterin molybdotransferase: ASQ49_00165, ASQ49_03690.

[Further reactions]
* Malonyl-[acp] methyl ester => 3-Ketoglutaryl-[acp] methyl ester. Malonyl-[acp] methyl ester + Malonyl-[acyl-carrier protein] <=> 3-Ketoglutaryl-[acp] methyl ester + CO2 + Acyl-carrier protein (R10115, EC 2.3.1.179). Catalysed by 3-oxoacyl-[acyl-carrier-protein] synthase II: ASQ49_13725, ASQ49_16390.
* 3-Ketoglutaryl-[acp] methyl ester => 3-Hydroxyglutaryl-[acp] methyl ester. 3-Ketoglutaryl-[acp] methyl ester + NADPH + H+ <=> 3-Hydroxyglutaryl-[acp] methyl ester + NADP+ (R10116, EC 1.1.1.100). Catalysed by 3-oxoacyl-[acyl-carrier protein] reductase: ASQ49_04955, ASQ49_10715.
* Glutaryl-[acp] methyl ester => 3-Ketopimeloyl-[acp] methyl ester. Glutaryl-[acp] methyl ester + Malonyl-[acyl-carrier protein] <=> 3-Ketopimeloyl-[acp] methyl ester + CO2 + Acyl-carrier protein (R10119, EC 2.3.1.179). Catalysed by 3-oxoacyl-[acyl-carrier-protein] synthase II: ASQ49_13725, ASQ49_16390.
* 3-Ketopimeloyl-[acp] methyl ester => 3-Hydroxypimeloyl-[acp] methyl ester. 3-Ketopimeloyl-[acp] methyl ester + NADPH + H+ <=> 3-Hydroxypimeloyl-[acp] methyl ester + NADP+ (R10120, EC 1.1.1.100). Catalysed by 3-oxoacyl-[acyl-carrier protein] reductase: ASQ49_04955, ASQ49_10715.
* 2-Methoxy-6-all-trans-polyprenyl-1,4-benzoquinol => 5-Methoxy-2-methyl-3-(all-trans-polyprenyl)benzene-1,4-diol. S-Adenosyl-L-methionine + 2-Methoxy-6-all-trans-polyprenyl-1,4-benzoquinol <=> S-Adenosyl-L-homocysteine + 5-Methoxy-2-methyl-3-(all-trans-polyprenyl)benzene-1,4-diol (R09737, EC 2.1.1.201). Catalysed by demethylmenaquinone methyltransferase / 2-methoxy-6-polyprenyl-1,4-benzoquinol methylase: ASQ49_08795.
* D-Fructose 6-phosphate => D-Mannose 6-phosphate. D-Mannose 6-phosphate <=> D-Fructose 6-phosphate (R00772, EC 5.3.1.8). Catalysed by mannose-6-phosphate isomerase: ASQ49_00365, ASQ49_03225.
* D-Glucose 1-phosphate => UDP-glucose. UTP + D-Glucose 1-phosphate <=> Diphosphate + UDP-glucose (R00289, EC 2.7.7.9). Catalysed by UTP--glucose-1-phosphate uridylyltransferase: ASQ49_00195.
* UDP-glucose => UDP-glucuronate. UDP-glucose + H2O + 2 NAD+ <=> UDP-glucuronate + 2 NADH + 2 H+ (R00286, EC 1.1.1.22). Catalysed by UDPglucose 6-dehydrogenase: ASQ49_15600.
* 2-Oxo-3-hydroxy-4-phosphobutanoate <=> O-Phospho-4-hydroxy-L-threonine. O-Phospho-4-hydroxy-L-threonine + 2-Oxoglutarate <=> 2-Oxo-3-hydroxy-4-phosphobutanoate + L-Glutamate (R05085, EC 2.6.1.52). Catalysed by phosphoserine aminotransferase: ASQ49_00275.
* 2-Dehydropantoate => (R)-Pantoate. (R)-Pantoate + NADP+ <=> 2-Dehydropantoate + NADPH + H+ (R02472, EC 1.1.1.169). Catalysed by 2-dehydropantoate 2-reductase: ASQ49_04410, ASQ49_07900, ASQ49_12985, ASQ49_13705.
* Dethiobiotin => Biotin. Dethiobiotin + Sulfur donor + 2 S-Adenosyl-L-methionine + 2 e- + 2 H+ <=> Biotin + 2 L-Methionine + 2 5'-Deoxyadenosine (R01078, EC 2.8.1.6). Catalysed by biotin synthase: ASQ49_16085.
* L-Valine <=> 3-Methyl-2-oxobutanoic acid. L-Valine + 2-Oxoglutarate <=> 3-Methyl-2-oxobutanoic acid + L-Glutamate (R01214, EC 2.6.1.42). Catalysed by branched-chain amino acid aminotransferase: ASQ49_11595.
* Fe-coproporphyrin III => Heme. Fe-coproporphyrin III + 2 S-Adenosyl-L-methionine <=> Heme + 2 CO2 + 2 5'-Deoxyadenosine + 2 L-Methionine (R12002, EC 1.3.98.6). Catalysed by AdoMet-dependent heme synthase: ASQ49_06615.
* D-Ribose 5-phosphate + D-Glyceraldehyde 3-phosphate + L-Glutamine => Pyridoxal phosphate. D-Ribose 5-phosphate + D-Glyceraldehyde 3-phosphate + L-Glutamine <=> Pyridoxal phosphate + L-Glutamate + 3 H2O + Orthophosphate (R10089, EC 4.3.3.6). Catalysed by pyridoxal 5'-phosphate synthase pdxS subunit: ASQ49_13820; pyridoxal 5'-phosphate synthase pdxT subunit: ASQ49_13815.
* Chorismate => 4-Amino-4-deoxychorismate. Chorismate + L-Glutamine <=> 4-Amino-4-deoxychorismate + L-Glutamate (R01716, EC 2.6.1.85). Catalysed by para-aminobenzoate synthetase component II: ASQ49_01995.
* 4-Amino-4-deoxychorismate => 4-Aminobenzoate. 4-Amino-4-deoxychorismate <=> 4-Aminobenzoate + Pyruvate (R05553, EC 4.1.3.38). Catalysed by 4-amino-4-deoxychorismate lyase: ASQ49_03555, ASQ49_05760, ASQ49_07595, ASQ49_07735.
* Phylloquinone => Phylloquinol. Phylloquinone + NADH + H+ <=> Phylloquinol + NAD+ (R03816, EC 1.6.5.2). Catalysed by NAD(P)H dehydrogenase (quinone): ASQ49_01065.
* Heme => Heme O. Heme + H2O + trans,trans-Farnesyl diphosphate <=> Heme O + Diphosphate (R07411, EC 2.5.1.141). Catalysed by heme o synthase: ASQ49_10580.
* Heme O => Heme A. Heme O + H2O + 2 Acceptor <=> Heme A + 2 Reduced acceptor (R07412, EC 1.17.99.9). Catalysed by heme a synthase: ASQ49_10585.
* GTP => 7,8-Dihydroneopterin 3'-triphosphate. GTP + H2O <=> 7,8-Dihydroneopterin 3'-triphosphate + Formate (R00424, EC 3.5.4.16). Catalysed by GTP cyclohydrolase IA: ASQ49_07850.
* 4-Methyl-5-(2-phosphooxyethyl)thiazole + 4-Amino-5-hydroxymethyl-2-methylpyrimidine diphosphate => Thiamin monophosphate. 4-Amino-5-hydroxymethyl-2-methylpyrimidine diphosphate + 4-Methyl-5-(2-phosphooxyethyl)thiazole <=> Diphosphate + Thiamin monophosphate (R03223, EC 2.5.1.3). Catalysed by thiamine-phosphate pyrophosphorylase: ASQ49_03665, ASQ49_14935.
* Menaquinone => Menaquinol. Menaquinone + H+ + NADH <=> Menaquinol + NAD+ (R02964, EC 1.6.5.2). Catalysed by NAD(P)H dehydrogenase (quinone): ASQ49_01065.
* NAD+ => NADP+. ATP + NAD+ <=> ADP + NADP+ (R00104, EC 2.7.1.23). Catalysed by NAD+ kinase: ASQ49_11465.
* Dihydrofolate <=> Folate. Dihydrofolate + NAD+ <=> Folate + NADH + H+ (R02235, EC 1.5.1.3). Catalysed by dihydrofolate reductase: ASQ49_10090.
* Folate => Tetrahydrofolate. Tetrahydrofolate + 2 NAD+ <=> Folate + 2 NADH + 2 H+ (R00937, EC 1.5.1.3). Catalysed by dihydrofolate reductase: ASQ49_10090.
* Tetrahydrofolate <=> THF-L-glutamate. ATP + Tetrahydrofolate + L-Glutamate <=> ADP + Orthophosphate + THF-L-glutamate (R00942, EC 6.3.2.17). Catalysed by dihydrofolate synthase / folylpolyglutamate synthase: ASQ49_14575.
* Folate => Tetrahydrofolate. Tetrahydrofolate + 2 NADP+ <=> Folate + 2 NADPH + 2 H+ (R00940, EC 1.5.1.3). Catalysed by dihydrofolate reductase: ASQ49_10090.
* Dihydrofolate <=> Folate. Dihydrofolate + NADP+ <=> Folate + NADPH + H+ (R02236, EC 1.5.1.3). Catalysed by dihydrofolate reductase: ASQ49_10090.
* 4-Amino-5-hydroxymethyl-2-methylpyrimidine => 4-Amino-2-methyl-5-(phosphooxymethyl)pyrimidine. ATP + 4-Amino-5-hydroxymethyl-2-methylpyrimidine <=> ADP + 4-Amino-2-methyl-5-(phosphooxymethyl)pyrimidine (R03471, EC 2.7.1.49). Catalysed by hydroxymethylpyrimidine/phosphomethylpyrimidine kinase: ASQ49_03670.
* Enzyme N6-(dihydrolipoyl)lysine <=> Enzyme N6-(lipoyl)lysine. Enzyme N6-(dihydrolipoyl)lysine + NAD+ <=> Enzyme N6-(lipoyl)lysine + NADH + H+ (R07618, EC 1.8.1.4). Catalysed by dihydrolipoyl dehydrogenase: ASQ49_13100.
* Pyridoxal <=> Pyridoxal phosphate. ATP + Pyridoxal <=> ADP + Pyridoxal phosphate (R00174, EC 2.7.1.35). Catalysed by pyridoxine kinase: ASQ49_09875, ASQ49_13090.
* L-Methionine => S-Adenosyl-L-methionine. Orthophosphate + Diphosphate + S-Adenosyl-L-methionine <=> ATP + L-Methionine + H2O (R00177, EC 2.5.1.6). Catalysed by S-adenosylmethionine synthetase: ASQ49_12730.
* Nicotinamide => Nicotinate. Nicotinamide + H2O <=> Nicotinate + Ammonia (R01268, EC 3.5.1.19). Catalysed by nicotinamidase/pyrazinamidase: ASQ49_15690.
* Nicotinate => Nicotinate D-ribonucleotide. Nicotinate D-ribonucleotide + Diphosphate + ADP + Orthophosphate <=> Nicotinate + 5-Phospho-alpha-D-ribose 1-diphosphate + ATP + H2O + H+ (R01724, EC 6.3.4.21). Catalysed by nicotinate phosphoribosyltransferase: ASQ49_10040.
* Cob(I)alamin => Cobamide coenzyme. ATP + Cob(I)alamin <=> Triphosphate + Cobamide coenzyme (R01492, EC 2.5.1.17). Catalysed by cob(I)alamin adenosyltransferase: ASQ49_12235; cob(I)alamin adenosyltransferase: ASQ49_00420.
* Pyridoxine <=> Pyridoxine phosphate. ATP + Pyridoxine <=> ADP + Pyridoxine phosphate (R01909, EC 2.7.1.35). Catalysed by pyridoxine kinase: ASQ49_09875, ASQ49_13090.
* L-Cysteine => [Enzyme]-S-sulfanylcysteine. [Enzyme]-cysteine + L-Cysteine <=> [Enzyme]-S-sulfanylcysteine + L-Alanine (R07460, EC 2.8.1.7). Catalysed by cysteine desulfurase: ASQ49_12335.
* Octanoic acid => [Lipoyl-carrier protein E2]-N6-octanoyl-L-lysine. ATP + Octanoic acid + Lipoyl-carrier protein E2 <=> [Lipoyl-carrier protein E2]-N6-octanoyl-L-lysine + AMP + Diphosphate (R12429, EC 6.3.1.20). Catalysed by lipoate---protein ligase: ASQ49_04555.
* 7,8-Dihydrobiopterin => Tetrahydrobiopterin. Tetrahydrobiopterin + NADP+ <=> 7,8-Dihydrobiopterin + NADPH + H+ (R11765, EC 1.5.1.3). Catalysed by dihydrofolate reductase: ASQ49_10090.
* THF-polyglutamate <=> THF-polyglutamate. ATP + THF-polyglutamate(n) + L-Glutamate <=> ADP + Orthophosphate + THF-polyglutamate(n+1) (R04241, EC 6.3.2.17). Catalysed by dihydrofolate synthase / folylpolyglutamate synthase: ASQ49_14575.

[Modules complete in this genome]
* Adenine ribonucleotide biosynthesis, IMP => ADP,ATP (M00049)
* Pyrimidine ribonucleotide biosynthesis, UMP => UDP/UTP,CDP/CTP (M00052)
* C1-unit interconversion, prokaryotes (M00140)
* NAD biosynthesis, aspartate => quinolinate => NAD (M00115)
* Coenzyme A biosynthesis, pantothenate => CoA (M00120)
* Lipoic acid biosynthesis, plants and bacteria, octanoyl-ACP => dihydrolipoyl-E2/H (M00881)
* Pyridoxal phosphate biosynthesis, R5P + glyceraldehyde-3P + glutamine => pyridoxal-P (M00916)
